# 2-Acyl-sn-glycero-3-phosphoglycerol (N-C18:0) metabolism (SMP0677302)

Organism: Escherichia coli (strain SE11)
Category: Metabolite Pathway / Metabolic
Propagated by homology from SMP0653541

## Summary
The metabolism of 1-Acyl-sn-glycero-3-phosphoethanolamine compounds represents a tightly coordinated sequence of biosynthetic and degradative processes that connect lipid metabolism with central carbon pathways such as glycolysis. The pathway typically begins with the formation of glycerol 3-phosphate, generated through the NADPH-dependent reduction of dihydroxyacetone phosphate (DHAP) by glycerol-3-phosphate dehydrogenase, linking the lipid pathway to glycolytic intermediates. This glycerol 3-phosphate then serves as a foundational scaffold for phospholipid biosynthesis. In the first acylation step, glycerol-3-phosphate acyltransferase transfers an acyl group from a corresponding acyl-CoA (such as lauroyl-, myristoyl-, or palmitoyl-CoA) to the sn-1 position, producing a lysophosphatidic acid (LysoPA) species. A second acyl chain, typically unsaturated, is added at the sn-2 position by 1-acylglycerol-3-phosphate O-acyltransferase, forming a fully acylated phosphatidic acid (PA). This PA is then activated by CDP-diglyceride synthetase using cytidine triphosphate (CTP) to yield CDP-diacylglycerol (CDP-DG), a key intermediate in the biosynthesis of phospholipids. Through the action of phosphatidylserine synthase, L-serine is incorporated to form phosphatidylserine (PS), which is subsequently decarboxylated by phosphatidylserine decarboxylase to produce phosphatidylethanolamine (PE). This PE can then undergo N-acylation of its ethanolamine headgroup, catalyzed by phospholipase A1, which transfers an additional acyl group (often saturated) from an acyl-CoA to form 1-Acyl-sn-glycero-3-phosphoethanolamine (N-acyl-PE). At this point, the N-acyl-PE molecule may function as a membrane-associated signaling or structural lipid. However, it can also be routed back into central metabolism. Glycerophosphoryl diester phosphodiesterase hydrolyzes the compound to yield 1-acyl-sn-glycerol 3-phosphate, ethanolamine, and a proton. The liberated ethanolamine is further catabolized by ethanolamine ammonia-lyase, which converts it into acetaldehyde and ammonia. Acetaldehyde is then oxidized by acetaldehyde dehydrogenase in the presence of NAD⁺ and Coenzyme A to form acetyl-CoA, a core metabolic intermediate that feeds directly into the TCA cycle or glycolysis via the acetyl-CoA.